ethylene biosynthesis V (engineered) in Bifidobacterium pseudocatenulatum DSM 20438 = JCM 1200 = LMG 10505
Subsystem of Generated by homology with MetaCyc database (JunGeng/Microbiota-D3), a genome-scale metabolic model of Bifidobacterium pseudocatenulatum DSM 20438 = JCM 1200 = LMG 10505. It holds 6 reactions and 5 genes.

reaction | equation | compartment | EC | gene rule | PMID
2PGADEHYDRAT-RXN: enolase;phosphoglycerate enolase;phosphopyruvate hydratase | 2-phospho-D-glycerate <=> phosphoenolpyruvate + H2O | system | 4.2.1.11 | eno | -
PEPCARBOX-RXN: phosphoenolpyruvate carboxylase | hydrogencarbonate + phosphoenolpyruvate => oxaloacetate + phosphate | system | 4.1.1.31 | BBPC_RS00095 | -
CITSYN-RXN: citrate synthase | acetyl-CoA + oxaloacetate + H2O => citrate + CoA + H+ | system | 2.3.3.16, 2.3.3.1 | BBPC_RS02520 | -
ACONITATEDEHYDR-RXN: citrate hydro-lyase;citrate dehydratase;citrate hydro-lyase (cis-aconitate-forming);aconitase;aconitate hydratase;Cytoplasmic aconitate hydratase | citrate <=> cis-aconitate + H2O | system | - | acnA | -
ACONITATEHYDR-RXN: D-threo-isocitrate hydro-lyase (cis-aconitate-forming);aconitate hydratase;aconitase | cis-aconitate + H2O <=> D-threo-isocitrate | system | - | acnA | -
ISOCITDEH-RXN: isocitrate dehydrogenase;NADP-dependent isocitrate dehydrogenase;NADP+-dependent isocitrate dehydrogenase | NADP+ + D-threo-isocitrate <=> 2-oxoglutarate + CO2 + NADPH | system | 1.1.1.42 | BBPC_RS04500 | -